Phenylalanine, tyrosine and tryptophan biosynthesis in Actinotignum schaalii
Subsystem of KBase model GCF_000724605.1, a genome-scale metabolic model of Actinotignum schaalii. It holds 19 reactions and 16 genes.
The model file names no subsystems; reactions are grouped by the subsystem or pathway that their identifiers have in BiGG, VMH, KEGG or MetaCyc, so a group may be only a fragment of its pathway.

- NADP + Pretyrosine -> NADPH + CO2 + L-Tyrosine in the cytosol. L-arogenate:NADP+ oxidoreductase (EC 1.3.1.78, 1.3.1.79), encoded by FB03_RS02070.
- ATP + Shikimate <-> ADP + H+ + 3-phosphoshikimate in the cytosol. ATP:shikimate 3-phosphotransferase (EC 2.7.1.71), encoded by FB03_RS02370.
- Phosphoenolpyruvate + 3-phosphoshikimate <-> Phosphate + 5-O--1-Carboxyvinyl-3-phosphoshikimate in the cytosol. Phosphoenolpyruvate:3-phosphoshikimate 5-O-(1-carboxyvinyl)-transferase (EC 2.5.1.19), encoded by FB03_RS08100.
- 5-O--1-Carboxyvinyl-3-phosphoshikimate -> Phosphate + Chorismate in the cytosol. 5-O-(1-Carboxyvinyl)-3-phosphoshikimate phosphate-lyase (chorismate-forming) (EC 4.2.3.5), encoded by aroC.
- L-Glutamine + Chorismate -> Pyruvate + L-Glutamate + H+ + Anthranilate in the cytosol. Chorismate pyruvate-lyase (amino-accepting) (EC 4.1.3.27), encoded by FB03_RS07415 and FB03_RS07410.
- Anthranilate + PRPP -> PPi + H+ + N-5-phosphoribosyl-anthranilate in the cytosol. N-(5-Phospho-D-ribosyl)anthranilate:pyrophosphate phosphoribosyl-transferase (EC 2.4.2.18), encoded by trpD.
- N-5-phosphoribosyl-anthranilate -> 1-(2-carboxyphenylamino)-1-deoxyribulose 5-phosphate in the cytosol. N-(5-Phospho-beta-D-ribosyl)anthranilate ketol-isomerase (EC 5.3.1.24), no gene assigned.
- H+ + 1-(2-carboxyphenylamino)-1-deoxyribulose 5-phosphate -> H2O + CO2 + Indoleglycerol phosphate in the cytosol. 1-(2-Carboxyphenylamino)-1-deoxy-D-ribulose-5-phosphate carboxy-lyase(cyclizing) (EC 4.1.1.48), encoded by trpC and FB03_RS01920.
- Indoleglycerol phosphate <-> Glyceraldehyde3-phosphate + indol in the cytosol. (1S,2R)-1-C-(indol-3-yl)glycerol 3-phosphate D-glyceraldehyde-3-phosphate-lyase (EC 4.1.2.8, 4.2.1.20), encoded by trpA and trpB.
- L-Serine + indol -> H2O + L-Tryptophan in the cytosol. L-serine hydro-lyase (adding indole; L-tryptophan-forming) (EC 4.2.1.122, 4.2.1.20), encoded by trpA and trpB.
- NH3 + Chorismate -> H2O + Pyruvate + H+ + Anthranilate in the cytosol. chorismate pyruvate-lyase (amino-accepting; anthranilate-forming) (EC 4.1.3.27), encoded by FB03_RS07415 and FB03_RS07410.
- Chorismate -> Prephenate in the cytosol. Chorismate pyruvatemutase (EC 5.4.99.5), no gene assigned.
- H+ + Prephenate -> H2O + CO2 + Phenylpyruvate in the cytosol. prephenate hydro-lyase (decarboxylating; phenylpyruvate-forming) (EC 4.2.1.51, 4.2.1.91), encoded by pheA.
- NADP + Prephenate -> NADPH + CO2 + p-hydroxyphenylpyruvate in the cytosol. Prephenate:NADP+ oxidoreductase(decarboxylating) (EC 1.3.1.13), no gene assigned.
- NADP + Shikimate <-> NADPH + H+ + 3-Dehydroshikimate in the cytosol. Shikimate:NADP+ 3-oxidoreductase (EC 1.1.1.25, 1.1.1.282), encoded by aroE.
- H2O + Phosphoenolpyruvate + D-Erythrose4-phosphate -> Phosphate + DAHP in the cytosol. Phosphoenolpyruvate:D-erythrose-4-phosphate C-(1-carboxyvinyl)transferase (phosphate hydrolysing, 2-carboxy-2-oxoethyl-forming) (EC 2.5.1.54, 4.1.2.15), encoded by FB03_RS01350.
- DAHP -> Phosphate + 5-Dehydroquinate in the cytosol. 2-Dehydro-3-deoxy-D-arabino-heptonate 7-phosphate phosphate-lyase (cyclyzing) (EC 4.2.3.4), encoded by aroB.
- 5-Dehydroquinate -> H2O + 3-Dehydroshikimate in the cytosol. 3-Dehydroquinate hydro-lyase (EC 4.2.1.10), encoded by aroD.
- NAD + Pretyrosine -> NADH + CO2 + L-Tyrosine in the cytosol. L-arogenate:NAD+ oxidoreductase (EC 1.3.1.43, 1.3.1.79), encoded by FB03_RS02070.